One subsystem of KBase model GCF_000734015.1, a genome-scale metabolic model of Thermodesulfobacterium commune DSM 2178: 9 reactions and 6 genes.
The model file names no subsystems; reactions are grouped by the subsystem or pathway that their identifiers have in BiGG, VMH, KEGG or MetaCyc, so a group may be only a fragment of its pathway.

- 2-Aceto-2-hydroxybutanoate ⇌ (R)-3-Hydroxy-3-methyl-2-oxopentanoate in the cytosol. (S)-2-Aceto-2-hydroxybutanoate:NADP+ oxidoreductase (isomerizing) (EC 1.1.1.86, 5.4.99.3), encoded by HL41_RS08480.
- NADP + 2,3-Dihydroxy-3-methylvalerate ⇌ NADPH + H+ + (R)-3-Hydroxy-3-methyl-2-oxopentanoate in the cytosol. (R)-2,3-Dihydroxy-3-methylpentanoate:NADP+ oxidoreductase (isomerizing) (EC 1.1.1.86), encoded by HL41_RS08480.
- 3-Isopropylmalate ⇌ H2O + 2-Isopropylmaleate in the cytosol. 3-Isopropylmalate hydro-lyase (EC 4.2.1.33), encoded by HL41_RS01220 or HL41_RS01225 or (HL41_RS01225 and HL41_RS01220).
- 2-Isopropylmalate ⇌ H2O + 2-Isopropylmaleate in the cytosol. 2-Isopropylmalate hydro-lyase (EC 4.2.1.33), encoded by HL41_RS01220 or HL41_RS01225 or (HL41_RS01225 and HL41_RS01220).
- NAD + 3-Isopropylmalate ⇌ NADH + H+ + 2-isopropyl-3-oxosuccinate in the cytosol. 3-Isopropylmalate:NAD+ oxidoreductase (EC 1.1.1.85), encoded by HL41_RS01765.
- 2,3-Dihydroxy-3-methylvalerate → H2O + 3MOP in the cytosol. (R)-2,3-Dihydroxy-3-methylpentanoate hydro-lyase (EC 4.2.1.9), encoded by HL41_RS04825.
- NADP + 2,3-Dihydroxy-isovalerate ⇌ NADPH + H+ + 2-Oxo-3-hydroxyisovalerate in the cytosol. (R)-2,3-Dihydroxy-3-methylbutanoate:NADP+ oxidoreductase (isomerizing) (EC 1.1.1.86), encoded by HL41_RS08480.
- Pyruvate + L-Valine → L-Alanine + 3-Methyl-2-oxobutanoate in the cytosol. L-Valine:pyruvate aminotransferase (EC 2.6.1.66), no gene assigned.
- H2O + Acetyl-CoA + 3-Methyl-2-oxobutanoate → CoA + H+ + 2-Isopropylmalate in the cytosol. acetyl-CoA:3-methyl-2-oxobutanoate C-acetyltransferase (thioester-hydrolysing, carboxymethyl-forming) (EC 2.3.3.13, 4.1.3.12), encoded by HL41_RS05575.

Subsystem: Valine, leucine and isoleucine biosynthesis